A KEGG organism pathway
Organism: Paenibacillus sp. S02 (Prokaryotes > Bacteria > Bacilli > Paenibacillus)
The steps and any description are KEGG's general ones. This genome's genes are matched to them by orthology.
Only part of this genome's gene assignments is listed here.

## Reaction sequence 1 (genes listed for only part of it)
Step 1: D-Galacturonate <=> D-Tagaturonate (R01983, EC 5.3.1.12). Catalysed by glucuronate isomerase: uxaC (KAI36_02192).
Step 2: D-Tagaturonate => D-Altronate. D-Altronate + NAD+ <=> D-Tagaturonate + NADH + H+ (R02555, EC 1.1.1.58). Catalysed by tagaturonate reductase: uxaB (KAI36_02197).
Step 3: D-Altronate => 2-Dehydro-3-deoxy-D-gluconate. D-Altronate <=> 2-Dehydro-3-deoxy-D-gluconate + H2O (R01540, EC 4.2.1.7). Catalysed by altronate hydrolase: uxaA (KAI36_02198).
Step 4: 2-Dehydro-3-deoxy-D-gluconate <=> 2-Dehydro-3-deoxy-6-phospho-D-gluconate. Reaction R01541.
Step 5: 2-Dehydro-3-deoxy-6-phospho-D-gluconate <=> Pyruvate + D-Glyceraldehyde 3-phosphate. 2-Dehydro-3-deoxy-6-phospho-D-gluconate <=> D-Glyceraldehyde 3-phosphate + Pyruvate (R05605, EC 4.1.2.14). Catalysed by 2-dehydro-3-deoxyphosphogluconate aldolase / (4S)-4-hydroxy-2-oxoglutarate aldolase: kdgA (KAI36_05100).

## Further reactions
- UDP-glucose <=> UDP-glucuronate. UDP-glucose + H2O + 2 NAD+ <=> UDP-glucuronate + 2 NADH + 2 H+ (R00286, EC 1.1.1.22). Catalysed by UDPglucose 6-dehydrogenase: tuaD_1 (KAI36_01208), tuaD_2 (KAI36_01224).
- Xylitol <=> D-Xylulose. Xylitol + NAD+ <=> D-Xylulose + NADH + H+ (R01896, EC 1.1.1.14). Catalysed by L-iditol 2-dehydrogenase: gatD (KAI36_04426).
- D-Xylulose <=> D-Xylulose 5-phosphate. ATP + D-Xylulose <=> ADP + D-Xylulose 5-phosphate (R01639, EC 2.7.1.17). Catalysed by xylulokinase: xylB_2 (KAI36_04539).
- Pectin => Pectate. Pectin + n H2O <=> n Methanol + Pectate (R02362, EC 3.1.1.11). Catalysed by pectinesterase: pemA (KAI36_03495).
- D-Glucose 1-phosphate => UDP-glucose. UTP + D-Glucose 1-phosphate <=> Diphosphate + UDP-glucose (R00289, EC 2.7.7.9). Catalysed by UTP--glucose-1-phosphate uridylyltransferase: gtaB_1 (KAI36_00335), gtaB_2 (KAI36_01197), gtaB_3 (KAI36_04815).
- D-Glucuronate <=> D-Fructuronate (R01482, EC 5.3.1.12). Catalysed by glucuronate isomerase: uxaC.
- D-Fructuronate <=> D-Mannonate. D-Mannonate + NAD+ <=> D-Fructuronate + NADH + H+ (R02454, EC 1.1.1.57). Catalysed by fructuronate reductase: por (KAI36_02726).
- L-Xylulose <=> L-Xylulose 1-phosphate. ATP + L-Xylulose <=> ADP + L-Xylulose 1-phosphate (R01902, EC 2.7.1.5). Catalysed by rhamnulokinase: rhaB_1 (KAI36_02299), rhaB_2 (KAI36_05247).
- L-Xylulose 1-phosphate <=> Glycerone phosphate + Glycolaldehyde (R01785, EC 4.1.2.19). Catalysed by rhamnulose-1-phosphate aldolase: rhaD (KAI36_05249).
- L-Xylulose <=> L-Lyxose (R01906, EC 5.3.1.-). Catalysed by L-rhamnose isomerase / sugar isomerase: xylA_1 (KAI36_02298).
- 2,5-Dioxopentanoate => 2-Oxoglutarate. 2,5-Dioxopentanoate + NAD+ + H2O <=> 2-Oxoglutarate + NADH + H+ (R11768, EC 1.2.1.-). Catalysed by alpha-ketoglutaric semialdehyde dehydrogenase: aldHT (KAI36_01023).
- Pectate => 4-(4-Deoxy-alpha-D-gluc-4-enuronosyl)-D-galacturonate. Pectate <=> 4-(4-Deoxy-alpha-D-gluc-4-enuronosyl)-D-galacturonate + Pectate (R02361, EC 4.2.2.2). Catalysed by pectate lyase C: pelA (KAI36_00919).
- 2-Dehydro-3-deoxy-D-gluconate <=> (4S)-4,6-Dihydroxy-2,5-dioxohexanoate. 2-Dehydro-3-deoxy-D-gluconate + NAD+ <=> (4S)-4,6-Dihydroxy-2,5-dioxohexanoate + NADH + H+ (R01542, EC 1.1.1.127). Catalysed by 2-dehydro-3-deoxy-D-gluconate 5-dehydrogenase: kduD (KAI36_05099).
- D-Ribulose <=> D-Ribulose 5-phosphate. ATP + D-Ribulose <=> ADP + D-Ribulose 5-phosphate (R01526, EC 2.7.1.16). Catalysed by L-ribulokinase: araB (KAI36_01777).
- L-Arabinose <=> L-Ribulose (R01761, EC 5.3.1.4). Catalysed by L-arabinose isomerase: araA (KAI36_05345).
- L-Ribulose <=> L-Ribulose 5-phosphate. ATP + L-Ribulose <=> ADP + L-Ribulose 5-phosphate (R02439, EC 2.7.1.16). Catalysed by L-ribulokinase: araB.
- L-Ribulose 5-phosphate <=> D-Xylulose 5-phosphate (R05850, EC 5.1.3.4). Catalysed by L-ribulose-5-phosphate 4-epimerase: araD (KAI36_05346).

The pathway described above: Pentose and glucuronate interconversions - Paenibacillus sp. S02
KEGG pathway pasz00040
Class: Metabolism > Carbohydrate metabolism
